A KEGG organism pathway
Organism: Porphyrobacter sp. CACIAM 03H1 (Prokaryotes > Bacteria > Alphaproteobacteria > Porphyrobacter)
The steps and any description are KEGG's general ones. This genome's genes are matched to them by orthology.
Only part of this genome's gene assignments is listed here.

Reactions
- 3-Oxopalmitoyl-CoA <=> Tetradecanoyl-CoA + Acetyl-CoA. Tetradecanoyl-CoA + Acetyl-CoA <=> CoA + 3-Oxopalmitoyl-CoA (R03991, EC 2.3.1.16). Catalysed by acetyl-CoA acyltransferase: CBR61_06235.
- 3-Oxotetradecanoyl-CoA <=> Lauroyl-CoA + Acetyl-CoA. Lauroyl-CoA + Acetyl-CoA <=> CoA + 3-Oxotetradecanoyl-CoA (R03858, EC 2.3.1.16). Catalysed by acetyl-CoA acyltransferase: CBR61_06235.
- 3-Oxododecanoyl-CoA <=> Decanoyl-CoA + Acetyl-CoA. Decanoyl-CoA + Acetyl-CoA <=> CoA + 3-Oxododecanoyl-CoA (R04742, EC 2.3.1.16). Catalysed by acetyl-CoA acyltransferase: CBR61_06235.
- 3-Oxodecanoyl-CoA <=> Octanoyl-CoA + Acetyl-CoA. Octanoyl-CoA + Acetyl-CoA <=> CoA + 3-Oxodecanoyl-CoA (R03778, EC 2.3.1.16). Catalysed by acetyl-CoA acyltransferase: CBR61_06235.
- 3-Oxooctanoyl-CoA <=> Hexanoyl-CoA + Acetyl-CoA. Hexanoyl-CoA + Acetyl-CoA <=> CoA + 3-Oxooctanoyl-CoA (R04747, EC 2.3.1.16). Catalysed by acetyl-CoA acyltransferase: CBR61_06235.
- 3-Oxohexanoyl-CoA <=> Butanoyl-CoA + Acetyl-CoA. Acetyl-CoA + Butanoyl-CoA <=> CoA + 3-Oxohexanoyl-CoA (R01177, EC 2.3.1.16, 2.3.1.9). Catalysed by acetyl-CoA C-acetyltransferase: CBR61_11125; acetyl-CoA acyltransferase: CBR61_06235.
- Acetoacetyl-CoA <=> Acetyl-CoA. 2 Acetyl-CoA <=> CoA + Acetoacetyl-CoA (R00238, EC 2.3.1.16, 2.3.1.9). Catalysed by acetyl-CoA C-acetyltransferase: CBR61_11125; acetyl-CoA acyltransferase: CBR61_06235.
- Hexadecanoic acid <=> Palmitoyl-CoA. ATP + Hexadecanoic acid + CoA <=> AMP + Palmitoyl-CoA + Diphosphate (R01280, EC 6.2.1.3). Catalysed by long-chain-fatty-acid---CoA ligase: CBR61_01835.
- Primary alcohol <=> Aldehyde. Primary alcohol + NAD+ <=> Aldehyde + NADH + H+ (R00623, EC 1.1.1.1). Catalysed by S-(hydroxymethyl)glutathione dehydrogenase / alcohol dehydrogenase: CBR61_03875, CBR61_05310.

This pathway is Fatty acid degradation - Porphyrobacter sp. CACIAM 03H1.
KEGG pathway porc00071
Class: Metabolism > Lipid metabolism

Modules complete in this genome
- beta-Oxidation, acyl-CoA synthesis (M00086)
